arsenate detoxification I in an organism or community that the file does not name
Subsystem of Rectum.out.p_ctg.gfa.seq.fa.len.circular.fa.179 (ParkinsonLab/ChickenGIT_modeling), a genome-scale metabolic model of an organism or community that the file does not name. It holds 3 reactions and 6 genes.

1. ATP phosphohydrolase (protein-secreting) (rxn00062_c0), EC 7.6.2.2, 3.6.3.44
   H2O + ATP => Phosphate + H+ + ADP  (cytosol)
   Genes: Rectum_out_p_ctg_gfa_seq_fa_len_circular_129706_128996 or Rectum_out_p_ctg_gfa_seq_fa_len_circular_1623847_1622102

2. phosphate-transporting ATPase (rxn05145_c0), EC 3.6.3.27, 3.A.1.7.-, 7.3.2.1
   H2O [cytosol] + ATP [cytosol] + Phosphate [extracellular space] => 2 Phosphate [cytosol] + H+ [cytosol] + ADP [cytosol]
   Genes: Rectum_out_p_ctg_gfa_seq_fa_len_circular_1605063_1604071

3. ATP phosphohydrolase (ferric-ion-transporting) (rxn05195_c0), EC 3.6.3.30, 7.2.2.e
   H2O [cytosol] + ATP [cytosol] + fe3 [extracellular space] => Phosphate [cytosol] + H+ [cytosol] + ADP [cytosol] + fe3 [cytosol]
   Genes: Rectum_out_p_ctg_gfa_seq_fa_len_circular_1255432_1256877 or Rectum_out_p_ctg_gfa_seq_fa_len_circular_1794354_1792870 or Rectum_out_p_ctg_gfa_seq_fa_len_circular_703325_705511